AGORA2 Cutibacterium acnes HL099PA1: Purine synthesis
Organism: Cutibacterium acnes HL099PA1
11 reactions and 12 genes.

- N6-(1,2-Dicarboxyethyl)-AMP ⇌ AMP + Fumarate in the cytosol. adenylsuccinate lyase (EC 4.3.2.2), encoded by (HMPREF9343_RS11055 or WP_002519663.1) or (WP_002519663.1 or HMPREF9343_RS11055). Rhea 16856; KEGG R01083; MetaNetX MNXR95493.
- (S)-2-[5-Amino-1-(5-phospho-D-ribosyl)imidazole-4-carboxamido]succinate ⇌ 5-Amino-1-(5-Phospho-D-ribosyl)imidazole-4-carboxamide + Fumarate in the cytosol. adenylosuccinate lyase (EC 4.3.2.2), encoded by (WP_002519663.1 or HMPREF9343_RS11055) or (WP_002519663.1 or HMPREF9343_RS11055). MetaNetX MNXR95494.
- 10-Formyltetrahydrofolate + 5-Amino-1-(5-Phospho-D-ribosyl)imidazole-4-carboxamide ⇌ 5-Formamido-1-(5-phospho-D-ribosyl)imidazole-4-carboxamide + 5,6,7,8-Tetrahydrofolate in the cytosol. Phosphoribosylaminoimidazolecarboxamide Formyltransferase (EC 2.1.2.3), encoded by 765063.3.1088_12.peg. Rhea 22195; KEGG R04560; MetaNetX MNXR95639.
- H2O + IMP ⇌ 5-Formamido-1-(5-phospho-D-ribosyl)imidazole-4-carboxamide in the cytosol. IMP Cyclohydrolase (EC 2.1.2.3, 3.5.4.10), encoded by 765063.3.1088_12.peg. Rhea 18448; KEGG R01127; MetaNetX MNXR100783.
- L-glutamine + H2O + 5-Phospho-alpha-D-ribose 1-diphosphate → L-glutamate + Diphosphate + 5-Phospho-beta-D-ribosylamine in the cytosol. Glutamine Phosphoribosyldiphosphate Amidotransferase (EC 2.4.2.14), encoded by 765063.3.648.peg. Rhea 14908; KEGG R01072; MetaNetX MNXR100287.
- ATP + Glycine + 5-Phospho-beta-D-ribosylamine → ADP + N1-(5-Phospho-D-ribosyl)glycinamide + H+ + phosphate in the cytosol. phosphoribosylglycinamide synthetase (EC 6.3.4.13), encoded by 765063.3.143.peg. MetaNetX MNXR69784.
- 10-Formyltetrahydrofolate + N1-(5-Phospho-D-ribosyl)glycinamide → N2-Formyl-N1-(5-phospho-D-ribosyl)glycinamide + H+ + 5,6,7,8-Tetrahydrofolate in the cytosol. phosphoribosylglycinamide formyltransferase, irreversible (EC 2.1.2.2), encoded by 765063.3.1087_3.peg. MetaNetX MNXR2551.
- ATP + N2-Formyl-N1-(5-phospho-D-ribosyl)glycinamide + L-glutamine + H2O → ADP + 2-(Formamido)-N1-(5-phospho-D-ribosyl)acetamidine + L-glutamate + H+ + phosphate in the cytosol. Phosphoribosylformylglycinamidine Synthase (EC 6.3.5.3), encoded by 765063.3.137_6.peg or 765063.3.641_5.peg. MetaNetX MNXR103165.
- ATP + 2-(Formamido)-N1-(5-phospho-D-ribosyl)acetamidine → ADP + 5-amino-1-(5-phospho-D-ribosyl)imidazole + 2 H+ + phosphate in the cytosol. phosphoribosylaminoimidazole synthase (EC 6.3.3.1), encoded by 765063.3.649_8.peg. MetaNetX MNXR103157.
- 5-amino-1-(5-phospho-D-ribosyl)imidazole + ATP + Bicarbonate → 5-amino-1-(5-phospho-D-ribosyl)imidazole-4-carboxylate + ADP + H+ + phosphate in the cytosol. Phosphoribosylaminoimidazole carboxylase (EC 4.1.1.21), encoded by 765063.3.1137_9.peg or 765063.3.1138_22.peg. MetaNetX MNXR79878.
- 5-amino-1-(5-phospho-D-ribosyl)imidazole-4-carboxylate + L-aspartate + ATP → (S)-2-[5-Amino-1-(5-phospho-D-ribosyl)imidazole-4-carboxamido]succinate + ADP + H+ + phosphate in the cytosol. phosphoribosylaminoimidazolesuccinocarboxamide synthase (EC 6.3.2.6), encoded by 765063.3.138_10.peg. MetaNetX MNXR103158.

Genes: HMPREF9343_RS11055, WP_002519663.1, 765063.3.1088_12.peg, 765063.3.1137_9.peg, 765063.3.1138_22.peg, 765063.3.1087_3.peg, 765063.3.648.peg, 765063.3.143.peg, 765063.3.649_8.peg, 765063.3.138_10.peg, 765063.3.137_6.peg, 765063.3.641_5.peg